Nucleotide salvage pathway in Pseudomonas putida S16
Subsystem of AGORA2 Pseudomonas putida S16, a genome-scale metabolic model of Pseudomonas putida S16, version 2.01. It holds 4 reactions and 4 genes.
Reactions are grouped by the subsystem they have in other AGORA2 strains.

- Adenine + 5-Phospho-alpha-D-ribose 1-diphosphate => AMP + Diphosphate in the cytoplasm. Adenine Phosphoribosyltransferase (EC 2.4.2.7, 2.4.2.8), encoded by PPS_RS18945.
- Guanine + 5-Phospho-alpha-D-ribose 1-diphosphate => GMP + Diphosphate in the cytoplasm. Guanine Phosphoribosyltransferase (EC 2.4.2.22, 2.4.2.7, 2.4.2.8), encoded by PPS_RS04135.
- Hypoxanthine + 5-Phospho-alpha-D-ribose 1-diphosphate => IMP + Diphosphate in the cytoplasm. Hypoxanthine Phosphoribosyltransferase (Hypoxanthine) (EC 2.4.2.8), encoded by PPS_RS04135.
- 5-Phospho-alpha-D-ribose 1-diphosphate + uracil => Diphosphate + UMP in the cytoplasm. uracil phosphoribosyltransferase (EC 2.4.2.9), encoded by PPS_RS24995 and (PPS_RS24995 or PPS_RS04130).

Genes: PPS_RS18945, PPS_RS04135, PPS_RS24995, PPS_RS04130